1496.6008.PATRIC.KEGGprot.bhi (csbl/cdifficile_diet_interactions): Cysteine and methionine metabolism
Organism: an organism or community that the file does not name
26 reactions and 39 genes.
The model file names no subsystems; reactions are grouped by the subsystem or pathway that their identifiers have in BiGG, VMH, KEGG or MetaCyc, so a group may be only a fragment of its pathway.
The model names genes by KEGG entries, such as cdf:CD630_15950. These are probably homologs, not this organism's own genes.

1. Serine Acetyltransferase, EC 2.3.1.30
   L-Serine + Acetyl-CoA <=> O-Acetyl-L-serine + CoA  (cytosol)
   Genes: cdf:CD630_15950 or bsym:CIT39_05030

2. Cysteine Synthase, EC 2.5.1.47, 2.5.1.65
   H2S + O-Acetyl-L-serine => Acetate + L-Cysteine  (cytosol)
   Genes: cdf:CD630_15940 or cdf:CD630_16650 or pfla:Pflav_073950

3. L-Cysteine Hydrogen-Sulfide-Lyase (Deaminating; Pyruvate-Forming), EC 4.1.99.1, 4.4.1.1, 4.4.1.28
   H2O + L-Cysteine => NH3 + Pyruvate + H+ + H2S  (cytosol)
   Genes: cdc:CD196_2817 or fpe:Ferpe_0257 or cdc:CD196_2330 or cdf:CD630_34410 or cdf:CD630_27330 or cdf:CD630_26960 or cdc:CD196_1806 or mvu:Metvu_0638

4. L-Cystine L-Cysteine-Lyase (Deaminating), EC 4.4.1.1, 4.4.1.8
   L-Cystine + H2O <=> Thiocysteine + NH3 + Pyruvate  (cytosol)
   Genes: cdc:CD196_2817 or fpe:Ferpe_0257 or cdc:CD196_2330 or cdf:CD630_34410 or cdf:CD630_27330 or cdf:CD630_26960 or cdc:CD196_1806

5. 3-Mercaptopyruvate:cyanide sulfurtransferase, EC 2.8.1.2
   Sulfite + Mercaptopyruvate <=> Pyruvate + H2S2O3  (cytosol)
   Genes: cdf:CD630_15350

6. O-Acetyl-L-Homoserine:Hydrogen Sulfide S-(3-Amino-3-Carboxypropyl)Transferase, EC 2.5.1.49, 4.2.99.10
   O-Acetyl-L-homoserine + H2S => Acetate + Homocysteine  (cytosol)
   Genes: cdf:CD630_18250

7. 5-Methyltetrahydrofolate:L-homocysteine S-methyltransferase, EC 2.1.1.13
   Homocysteine + 5-Methyltetrahydrofolate <=> L-Methionine + Tetrahydrofolate  (cytosol)
   Genes: eel:EUBELI_01383 or cdf:CD630_35960

8. Methionine Adenosyltransferase, EC 2.5.1.6
   L-Methionine + H2O + ATP => Phosphate + PPi + S-Adenosyl-L-methionine + H+  (cytosol)
   Genes: cdf:CD630_01300

9. DNA (cytosine-5-)-methyltransferase, EC 2.1.1.37
   DNA cytosine + S-Adenosyl-L-methionine <=> DNA 5-methylcytosine + S-Adenosyl-homocysteine + H+  (cytosol)
   Genes: rto:RTO_14860 or kan:IMCC3317_00230 or dsw:QR90_05065 or ebh:BSEPE_1405 or cad:Curi_c08000

10. S-Adenosyl-L-homocysteine homocysteinylribohydrolase, EC 3.2.2.9
   H2O + S-Adenosyl-homocysteine <=> S-Ribosylhomocysteine + Adenine  (cytosol)
   Genes: cdf:CD630_26110

11. 5'-methylthioadenosine nucleosidase, EC 3.2.2.16, 3.2.2.9
   H2O + 5-Methylthioadenosine <=> 5-Methylthio-D-ribose + Adenine  (cytosol)
   Genes: cdf:CD630_26110

12. S-(5-deoxy-D-ribos-5-yl)-L-homocysteine homocysteine-lyase[(4S)-4,5-dihydroxypentan-2,3-dione-forming], EC 4.4.1.21
   S-Ribosylhomocysteine => N-(3-Oxododecanoyl)homoserine lactone + Homocysteine  (cytosol)
   Genes: cdf:CD630_35980

13. ADENOSYLHOMOCYSTEINASE-RXN, EC 3.3.1.1
   H2O + S-Adenosyl-homocysteine <=> Homocysteine + Adenosine  (cytosol)
   Genes: prg:RB151_009590

14. Adenosylmethionine Decarboxylase, EC 4.1.1.50
   S-Adenosyl-L-methionine + H+ => CO2 + S-Adenosylmethioninamine  (cytosol)
   Genes: cdf:CD630_08890

15. Putrescine Aminopropyltransferase, EC 2.5.1.16
   S-Adenosylmethioninamine + Putrescine <=> 5-Methylthioadenosine + Spermidine + H+  (cytosol)
   Genes: cdf:CD630_08900

16. S-Adenosylmethioninamine:Spermidine 3-Aminopropyltransferase, EC 2.5.1.16, 2.5.1.22
   Spermine + H+ + 5-Methylthioadenosine <=> Spermidine + S-Adenosylmethioninamine  (cytosol)
   Genes: cdf:CD630_08900

17. L-Methionine methanethiol-lyase (deaminating), EC 4.4.1.11
   H2O + L-Methionine => 2-Oxobutyrate + MTTL + NH3  (cytosol)
   Genes: cbi:CLJ_B0032 or cdf:CD630_35770

18. 2-keto-4-methylthiobutyrate transamination, EC 2.6.1.5, 2.6.1.57
   4-methylthio 2-oxobutyrate + L-Glutamate <=> 2-Oxoglutarate + L-Methionine  (cytosol)
   Genes: mdv:C5Q96_00430 or cdf:CD630_23820

19. L-Cysteate:2-oxoglutarate aminotransferase, EC 2.6.1.1
   L-Cysteate + 2-Oxoglutarate <=> 3-Sulfopyruvate + L-Glutamate  (cytosol)
   Genes: pdc:CDIF630_03092 or cdf:CD630_01070 or cdf:CD630_13390

20. 3-Sulfino-L-Alanine:2-Oxoglutarate Aminotransferase, EC 2.6.1.1
   3-Sulfinoalanine + 2-Oxoglutarate <=> 3-Sulfinopyruvate + L-Glutamate  (cytosol)
   Genes: pdc:CDIF630_03092 or cdf:CD630_01070 or cdf:CD630_13390

21. 3-Mercaptolactate:NAD+ oxidoreductase, EC 1.1.1.27
   3-Mercaptolactate + NAD <=> Mercaptopyruvate + NADH + H+  (cytosol)
   Genes: cdf:CD630_21640

22. L-Serine hydro-lyase (deaminating), EC 4.3.1.17
   L-Serine <=> Dehydroalanine + H2O  (cytosol)
   Genes: cdf:CD630_32220

23. 3-Sulfino-L-alanine 4-carboxy-lyase, EC 4.1.1.12
   3-Sulfinoalanine + H+ <=> Sulfur dioxide + L-Alanine  (cytosol)
   Genes: cdf:CD630_25150

24. Beta-cystathionase, EC 4.4.1.8
   (2R)-2-azaniumyl-4-{[(2R)-2-azaniumyl-2-carboxylatoethyl]sulfanyl}butanoate + H2O => NH3 + Pyruvate + Homocysteine  (cytosol)
   Genes: cdc:CD196_2817 or fpe:Ferpe_0257 or cdc:CD196_2330 or cdf:CD630_34410 or cdf:CD630_27330 or cdf:CD630_26960 or cdc:CD196_1806

25. Homoserine O-Succinyltransferase, EC 2.3.1.46
   Succinyl-CoA + L-Homoserine => O-Succinyl-L-homoserine + CoA  (cytosol)
   Genes: cdf:CD630_18260

26. Acetyl-CoA:L-homoserine O-acetyltransferase, EC 2.3.1.31
   Acetyl-CoA + L-Homoserine => CoA + O-Acetyl-L-homoserine  (cytosol)
   Genes: cdf:CD630_18260